PWY3O-1743 in an organism or community that the file does not name
Subsystem of L_lactis_310 (DriesClose/Validation-PaRMMoSaHN), a genome-scale metabolic model of an organism or community that the file does not name. It holds 3 reactions and 2 genes.

reaction | equation | compartment | EC | gene rule | PMID
ATP:D-mannose 6-phosphotransferase | ATP + D-Mannose => H+ + ADP + D-mannose-6-phosphate | cytosol | 2.7.1.7 | MAHDIM_11645 | -
D-mannose-6-phosphate aldose-ketose-isomerase | D-mannose-6-phosphate <=> D-fructose-6-phosphate | cytosol | 5.3.1.8 | MAHDIM_04595 | -
D-mannose-6-phosphate aldose-ketose-isomerase | D-mannose-6-phosphate <=> 6-O-phosphonato-beta-D-fructofuranose | cytosol | 5.3.1.8 | MAHDIM_04595 | -

Genes: MAHDIM_04595, MAHDIM_11645